One subsystem of metaCycRxns (SysBioChalmers/RAVEN), a genome-scale metabolic model of an organism or community that the file does not name: 5 reactions.

reaction | equation | compartment | EC | gene rule | PMID
dimethylallyl-diphosphate:(6aS,11aS)-3,6a,9-trihydroxypterocarpan | (-)-Glycinol + DMAPP → Glyceocarpin + PPi | several | 2.5.1.36 | - | -
2-dimethylallyl-(6aS,11aS)-3,6a,9-trihydroxypterocarpan,NADPH:oxygen | Glyceocarpin + O2 + Red-NADPH-Hemoprotein-Reductases → Glyceollin III + Flavin + 2 H2O | several | 1.14.14.135 | - | -
2-dimethylallyl-(6aS,11aS)-3,6a,9-trihydroxypterocarpan,NADPH:oxygen | Glyceocarpin + O2 + Red-NADPH-Hemoprotein-Reductases → (-)-Glyceollin II + Flavin + 2 H2O | several | 1.14.14.135 | - | -
dimethylallyl-diphosphate:(6aS,11aS)-3,6a,9-trihydroxypterocarpan | (-)-Glycinol + DMAPP → 4-Dimethylallylglycinol + PPi | several | 2.5.1.36 | - | -
4-dimethylallyl-(6aS,11aS)-3,6a,9-trihydroxypterocarpan,NADPH:oxygen | 4-Dimethylallylglycinol + O2 + Red-NADPH-Hemoprotein-Reductases → Glyceollin + Flavin + 2 H2O | several | 1.14.14.135 | - | -

Subsystem: glyceollin biosynthesis